Folate biosynthesis - Bacillus megaterium WSH-002
KEGG pathway bmh00790
Organism: Bacillus megaterium WSH-002 (Prokaryotes > Bacteria > Bacilli > Priestia)
Derived from the reference map by orthology, which does not show that the pathway is active here.
Class: Metabolism > Metabolism of cofactors and vitamins

Tetrahydrofolate biosynthesis, GTP => THF (module M00126, complete in this genome)
Step 1: GTP => Formamidopyrimidine nucleoside triphosphate. GTP + H2O <=> Formamidopyrimidine nucleoside triphosphate (R00428, EC 3.5.4.16). Catalysed by GTP cyclohydrolase IA: BMWSH_0900, folE (BMWSH_4149).
Step 2: Formamidopyrimidine nucleoside triphosphate => 2,5-Diaminopyrimidine nucleoside triphosphate. Formamidopyrimidine nucleoside triphosphate + H2O <=> 2,5-Diaminopyrimidine nucleoside triphosphate + Formate (R05046, EC 3.5.4.16). Catalysed by GTP cyclohydrolase IA: BMWSH_0900, folE.
Step 3: 2,5-Diaminopyrimidine nucleoside triphosphate <=> 2,5-Diamino-6-(5'-triphosphoryl-3',4'-trihydroxy-2'-oxopentyl)-amino-4-oxopyrimidine (R05048, EC 3.5.4.16). Catalysed by GTP cyclohydrolase IA: BMWSH_0900, folE.
Step 4: 2,5-Diamino-6-(5'-triphosphoryl-3',4'-trihydroxy-2'-oxopentyl)-amino-4-oxopyrimidine => 7,8-Dihydroneopterin 3'-triphosphate. 7,8-Dihydroneopterin 3'-triphosphate + H2O <=> 2,5-Diamino-6-(5'-triphosphoryl-3',4'-trihydroxy-2'-oxopentyl)-amino-4-oxopyrimidine (R04639, EC 3.5.4.16). Catalysed by GTP cyclohydrolase IA: BMWSH_0900, folE.
Step 5: 7,8-Dihydroneopterin 3'-triphosphate => Dihydroneopterin phosphate. Reaction R04638. No gene is listed for this step.
Step 6: Dihydroneopterin phosphate => 7,8-Dihydroneopterin. Reaction R04621. No gene is listed for this step.
* Alternative to steps 5-6: 7,8-Dihydroneopterin 3'-triphosphate => 7,8-Dihydroneopterin. 7,8-Dihydroneopterin 3'-triphosphate + 3 H2O <=> 7,8-Dihydroneopterin + 3 Orthophosphate (R04620, EC 3.1.3.1). Catalysed by alkaline phosphatase: phoB (BMWSH_4018); alkaline phosphatase D: phoD (BMWSH_0183).
Step 7: 7,8-Dihydroneopterin => 6-(Hydroxymethyl)-7,8-dihydropterin. 7,8-Dihydroneopterin <=> Glycolaldehyde + 6-(Hydroxymethyl)-7,8-dihydropterin (R03504, EC 4.1.2.25). Catalysed by 7,8-dihydroneopterin aldolase/epimerase/oxygenase: folB (BMWSH_5133).
Step 8: 6-(Hydroxymethyl)-7,8-dihydropterin => 6-Hydroxymethyl-7,8-dihydropterin diphosphate. ATP + 6-(Hydroxymethyl)-7,8-dihydropterin <=> AMP + 6-Hydroxymethyl-7,8-dihydropterin diphosphate (R03503, EC 2.7.6.3). Catalysed by 2-amino-4-hydroxy-6-hydroxymethyldihydropteridine diphosphokinase: folK (BMWSH_5132).
Step 9: From the product of step 7: 6-(Hydroxymethyl)-7,8-dihydropterin => Dihydropteroate. 6-(Hydroxymethyl)-7,8-dihydropterin + 4-Aminobenzoate <=> Dihydropteroate + H2O (R03066, EC 2.5.1.15). Catalysed by dihydropteroate synthase: folP (BMWSH_4423).
Step 10: From the product of step 8: 6-Hydroxymethyl-7,8-dihydropterin diphosphate => Dihydropteroate. 6-Hydroxymethyl-7,8-dihydropterin diphosphate + 4-Aminobenzoate <=> Diphosphate + Dihydropteroate (R03067, EC 2.5.1.15). Catalysed by dihydropteroate synthase: folP.
Step 11: Dihydropteroate => Dihydrofolate. ATP + Dihydropteroate + L-Glutamate <=> ADP + Orthophosphate + Dihydrofolate (R02237, EC 6.3.2.12, 6.3.2.17). Catalysed by dihydrofolate synthase / folylpolyglutamate synthase: folC (BMWSH_0575).
Step 12: Dihydrofolate <=> Tetrahydrofolate. Tetrahydrofolate + NAD+ <=> Dihydrofolate + NADH + H+ (R00936, EC 1.5.1.3). Catalysed by dihydrofolate reductase: dfrA (BMWSH_1166). Alternatively: Tetrahydrofolate + NADP+ <=> Dihydrofolate + NADPH + H+ (R00939, EC 1.5.1.3). Catalysed by dihydrofolate reductase: dfrA.

PreQ1 biosynthesis, GTP => 7-Aminomethyl-7-deazaguanine (module M00988, complete in this genome)
Step 1: GTP => Formamidopyrimidine nucleoside triphosphate. Reaction R00428 (BMWSH_0900, folE), as in step 1 of module M00126.
Step 2: Formamidopyrimidine nucleoside triphosphate => 2,5-Diaminopyrimidine nucleoside triphosphate. Reaction R05046 (BMWSH_0900, folE), as in step 2 of module M00126.
Step 3: 2,5-Diaminopyrimidine nucleoside triphosphate => 2,5-Diamino-6-(5'-triphosphoryl-3',4'-trihydroxy-2'-oxopentyl)-amino-4-oxopyrimidine. Reaction R05048 (BMWSH_0900, folE), as in step 3 of module M00126.
Step 4: 2,5-Diamino-6-(5'-triphosphoryl-3',4'-trihydroxy-2'-oxopentyl)-amino-4-oxopyrimidine => 7,8-Dihydroneopterin 3'-triphosphate. Reaction R04639 (BMWSH_0900, folE), as in step 4 of module M00126.
Step 5: 7,8-Dihydroneopterin 3'-triphosphate => 6-Carboxy-5,6,7,8-tetrahydropterin. 7,8-Dihydroneopterin 3'-triphosphate + H2O <=> 6-Carboxy-5,6,7,8-tetrahydropterin + Acetaldehyde + Triphosphate (R09959, EC 4.1.2.50). Catalysed by 6-pyruvoyltetrahydropterin/6-carboxytetrahydropterin synthase: BMWSH_3961.
Step 6: 6-Carboxy-5,6,7,8-tetrahydropterin => 7-Carboxy-7-carbaguanine. 6-Carboxy-5,6,7,8-tetrahydropterin <=> 7-Carboxy-7-carbaguanine + Ammonia (R10002, EC 4.3.99.3). Catalysed by 7-carboxy-7-deazaguanine synthase: BMWSH_3960.
Step 7: 7-Carboxy-7-carbaguanine => 7-Cyano-7-carbaguanine. 2 ATP + Ammonia + 7-Carboxy-7-carbaguanine <=> 2 AMP + 2 Diphosphate + 7-Cyano-7-carbaguanine (R09978, EC 6.3.4.20). Catalysed by 7-cyano-7-deazaguanine synthase: BMWSH_3962.
Step 8: 7-Cyano-7-carbaguanine => 7-Aminomethyl-7-carbaguanine. 7-Aminomethyl-7-carbaguanine + 2 NADP+ <=> 7-Cyano-7-carbaguanine + 2 NADPH + 2 H+ (R07605, EC 1.7.1.13). Catalysed by 7-cyano-7-deazaguanine reductase: ykvM (BMWSH_3959).

Molybdenum cofactor biosynthesis, GTP => molybdenum cofactor (module M00880, partly present)
Step 1: GTP => (8S)-3',8-Cyclo-7,8-dihydroguanosine 5'-triphosphate. GTP + S-Adenosyl-L-methionine + Reduced acceptor <=> (8S)-3',8-Cyclo-7,8-dihydroguanosine 5'-triphosphate + 5'-Deoxyadenosine + L-Methionine + Acceptor (R09394, EC 4.1.99.22). Catalysed by GTP 3',8-cyclase: narA2 (BMWSH_0239).
Step 2: (8S)-3',8-Cyclo-7,8-dihydroguanosine 5'-triphosphate => Precursor Z. (8S)-3',8-Cyclo-7,8-dihydroguanosine 5'-triphosphate + H2O <=> Precursor Z + Diphosphate (R11372, EC 4.6.1.17). Catalysed by cyclic pyranopterin monophosphate synthase: moaC (BMWSH_1436).
Step 3: Precursor Z => Molybdopterin. Reaction R09395. No gene is listed for this step.
Step 4: Molybdopterin => Adenylated molybdopterin. ATP + Molybdopterin <=> Diphosphate + Adenylated molybdopterin (R09726, EC 2.7.7.75). Catalysed by molybdopterin adenylyltransferase: mobB (BMWSH_1435).
Step 5: Adenylated molybdopterin => Molybdoenzyme molybdenum cofactor. Adenylated molybdopterin + Molybdate <=> Molybdoenzyme molybdenum cofactor + AMP + H2O (R09735, EC 2.10.1.1). Catalysed by molybdopterin molybdotransferase: moeA2 (BMWSH_0242), moeA3 (BMWSH_1437).

Further reactions
* GTP => 2,5-Diamino-6-(5-phospho-D-ribosylamino)pyrimidin-4(3H)-one. GTP + 4 H2O <=> Formate + 2,5-Diamino-6-(5-phospho-D-ribosylamino)pyrimidin-4(3H)-one + 2 Orthophosphate (R00425, EC 3.5.4.25). Catalysed by GTP cyclohydrolase II: ribAB (BMWSH_3320); 3,4-dihydroxy 2-butanone 4-phosphate synthase / GTP cyclohydrolase II: ribBA (BMWSH_3935).
* 7,8-Dihydroneopterin 3'-triphosphate => 6-Pyruvoyltetrahydropterin. 7,8-Dihydroneopterin 3'-triphosphate <=> 6-Pyruvoyltetrahydropterin + Triphosphate (R04286, EC 4.2.3.12). Catalysed by 6-pyruvoyltetrahydropterin/6-carboxytetrahydropterin synthase: BMWSH_3961.
* 7,8-Dihydroneopterin => 7,8-Dihydroxanthopterin. 7,8-Dihydroneopterin + Oxygen <=> 7,8-Dihydroxanthopterin + Formate + Glycolaldehyde (R11037, EC 1.13.11.81). Catalysed by 7,8-dihydroneopterin aldolase/epimerase/oxygenase: folB.
* 7,8-Dihydroneopterin <=> 7,8-Dihydromonapterin (R11073, EC 5.1.99.8). Catalysed by 7,8-dihydroneopterin aldolase/epimerase/oxygenase: folB.
* Dihydrofolate <=> Folate. Dihydrofolate + NAD+ <=> Folate + NADH + H+ (R02235, EC 1.5.1.3). Catalysed by dihydrofolate reductase: dfrA.
* Folate => Tetrahydrofolate. Tetrahydrofolate + 2 NAD+ <=> Folate + 2 NADH + 2 H+ (R00937, EC 1.5.1.3). Catalysed by dihydrofolate reductase: dfrA.
* Tetrahydrofolate <=> THF-L-glutamate. ATP + Tetrahydrofolate + L-Glutamate <=> ADP + Orthophosphate + THF-L-glutamate (R00942, EC 6.3.2.17). Catalysed by dihydrofolate synthase / folylpolyglutamate synthase: folC.
* Folate => Tetrahydrofolate. Tetrahydrofolate + 2 NADP+ <=> Folate + 2 NADPH + 2 H+ (R00940, EC 1.5.1.3). Catalysed by dihydrofolate reductase: dfrA.
* Dihydrofolate <=> Folate. Dihydrofolate + NADP+ <=> Folate + NADPH + H+ (R02236, EC 1.5.1.3). Catalysed by dihydrofolate reductase: dfrA.
* 7,8-Dihydrobiopterin => Tetrahydrobiopterin. Tetrahydrobiopterin + NADP+ <=> 7,8-Dihydrobiopterin + NADPH + H+ (R11765, EC 1.5.1.3). Catalysed by dihydrofolate reductase: dfrA.
* Molybdoenzyme molybdenum cofactor => Guanylyl molybdenum cofactor. Molybdoenzyme molybdenum cofactor + GTP <=> Guanylyl molybdenum cofactor + Diphosphate (R11581, EC 2.7.7.77). Catalysed by molybdenum cofactor guanylyltransferase: mobA (BMWSH_0240).
* 4-Amino-4-deoxychorismate => 4-Aminobenzoate. 4-Amino-4-deoxychorismate <=> 4-Aminobenzoate + Pyruvate (R05553, EC 4.1.3.38). Catalysed by 4-amino-4-deoxychorismate lyase: pabC (BMWSH_5134).
* Chorismate => 4-Amino-4-deoxychorismate. Chorismate + 2 L-Glutamine + H2O <=> 4-Amino-4-deoxychorismate + 2 L-Glutamate + Ammonia (R12939, EC 2.6.1.123). Catalysed by 4-amino-4-deoxychorismate synthase (2-amino-4-deoxychorismate-forming) component II: pabA (BMWSH_5135); 4-amino-4-deoxychorismate synthase (2-amino-4-deoxychorismate-forming) component I: pabB (BMWSH_5136).
* THF-polyglutamate <=> THF-polyglutamate. ATP + THF-polyglutamate(n) + L-Glutamate <=> ADP + Orthophosphate + THF-polyglutamate(n+1) (R04241, EC 6.3.2.17). Catalysed by dihydrofolate synthase / folylpolyglutamate synthase: folC.

Modules complete in this genome
* Tetrahydrofolate biosynthesis, GTP => THF (M00126)
* PreQ1 biosynthesis, GTP => 7-Aminomethyl-7-deazaguanine (M00988)
